Pseudomonas putida KT2440 merged with RP_model_1_4 (brsynth/rptools): seed:Glycolysis and Gluconeogenesis/Glucose to Glycerate3P
Organism: Pseudomonas putida KT2440
9 reactions and 10 genes.

1. R435A649E, EC 5.4.2.1, 5.4.2.11, 5.4.2.12
   3-phospho-D-glycerate <=> 2-phospho-D-glycerate  (cytoplasm)
   Genes: GPMI_PSEPK
   Rhea 15901, 15902; KEGG R01518; MetaNetX MNXR102547

2. RD3DAA704, EC 4.2.1.11
   2-phospho-D-glycerate <=> H2O + phosphoenolpyruvate  (cytoplasm)
   Genes: ENO_PSEPK
   Rhea 10164, 10165; KEGG R00658; MetaNetX MNXR97932

3. RC978DBA, EC 2.7.1.40
   H(+) + ADP + phosphoenolpyruvate => pyruvate + ATP  (cytoplasm)
   Genes: Q88EZ9_PSEPK or Q88N54_PSEPK
   Rhea 18157, 18158; KEGG R00200; MetaNetX MNXR103371

4. R269FD9C3, EC 2.7.9.2
   H2O + pyruvate + ATP => 2 H(+) + AMP + phosphoenolpyruvate + phosphate  (cytoplasm)
   Genes: Q88L53_PSEPK
   Rhea 11364, 11365; KEGG R00199; MetaNetX MNXR103140

5. R63B5848B, EC 2.7.1.1, 2.7.1.2
   ATP + D-glucose => H(+) + D-glucopyranose 6-phosphate + ADP  (cytoplasm)
   Genes: Q88P42_PSEPK
   Rhea 17825, 17826; KEGG R00299; MetaNetX MNXR100612

6. RAFECFB27, EC 4.1.2.13
   D-fructose 1,6-bisphosphate <=> D-glyceraldehyde 3-phosphate + dihydroxyacetone phosphate  (cytoplasm)
   Genes: Q88D67_PSEPK
   Rhea 14729, 14730; KEGG R01068; MetaNetX MNXR99459

7. R95BAE1CE, EC 1.2.1.12, 1.2.1.59
   H(+) + NADH + 3-phospho-D-glyceroyl phosphate <=> D-glyceraldehyde 3-phosphate + NAD(+) + phosphate  (cytoplasm)
   Genes: Q88P44_PSEPK
   Rhea 10300, 10301; KEGG R01061; MetaNetX MNXR100040

8. R9FED80B1, EC 5.3.1.1
   D-glyceraldehyde 3-phosphate <=> dihydroxyacetone phosphate  (cytoplasm)
   Genes: TPIS_PSEPK
   Rhea 18585, 18586; KEGG R01015; MetaNetX MNXR104918

9. RFDE90BF1, EC 2.7.2.3
   3-phospho-D-glycerate + ATP <=> 3-phospho-D-glyceroyl phosphate + ADP  (cytoplasm)
   Genes: PGK_PSEPK
   Rhea 14801, 14802; KEGG R01512; MetaNetX MNXR102538